Drug metabolism in Acinetobacter baumannii Naval 21
Subsystem of AGORA2 Acinetobacter baumannii Naval 21, a genome-scale metabolic model of Acinetobacter baumannii Naval 21, version 2.01. It holds 6 reactions and 3 genes.

- Chloramphenicol + H+ + NADPH ⇌ H2O + NADP+ + Nitrosochloramphenicol in the cytosol. Chloramphenicol Microbiota nitroreduction, encoded by 903923.3.1948.peg or 903923.3.286.peg or 903923.3.60.peg.
- 4 H+ [cytosol] + 0.5 O2 [cytosol] + Ubiquinol-8 [cytosol] → H2O [cytosol] + 4 H+ [periplasm] + Ubiquinone-8 [cytosol]. Cytochrome Cbb3 oxidase (Ubiquinol), periplasmatic, no gene assigned.
- Clonazepam + 3 H+ + 3 NADPH ⇌ 7-Aminoclonazepam + 2 H2O + 3 NADP+ in the cytosol. Clonazepam Microbiota nitroreduction, encoded by 903923.3.1948.peg or 903923.3.286.peg or 903923.3.60.peg.
- ATP [cytosol] + H2O [cytosol] + potassium [periplasm] → ADP [cytosol] + H+ [periplasm] + potassium [cytosol] + phosphate [cytosol]. H+/K+ Gastric/Non-Gastric P-ATPase And ABC ATPase, periplasmatic (EC 3.6.3.10, 3.6.3.12), no gene assigned.
- 3 H+ + 3 NADPH + Nitrazepam, Benzalin, Neozepam ⇌ 7-Amino Nitrozepam + 2 H2O + 3 NADP+ in the cytosol. Nitrazepam Microbiota nitroreduction, encoded by 903923.3.1948.peg or 903923.3.286.peg or 903923.3.60.peg.
- 2 H+ [periplasm] + NADH [cytosol] + NADP+ [cytosol] → 2 H+ [cytosol] + NAD+ [cytosol] + NADPH [cytosol]. NAD(P) transhydrogenase, periplasmatic (EC 1.6.1.1), no gene assigned.

Genes: 903923.3.1948.peg, 903923.3.286.peg, 903923.3.60.peg